Glycerophospholipid metabolism in an organism or community that the file does not name
Subsystem of SyntrophocurvumAlkaliphilum.mdl (vicru93/Community-scale-metabolic-modelling-in-AD), a genome-scale metabolic model of an organism or community that the file does not name. It holds 47 reactions and 16 genes.
The model file names no subsystems; reactions are grouped by the subsystem or pathway that their identifiers have in BiGG, VMH, KEGG or MetaCyc, so a group may be only a fragment of its pathway.

1. 1-tetradecanoyl-sn-glycerol 3-phosphate O-acyltransferase (n-C14:0) (rxn08084_c0), EC 2.3.1.51
   H+ + Myristoyl-ACP + 1-tetradecanoyl-sn-glycerol 3-phosphate -> ACP + 1,2-ditetradecanoyl-sn-glycerol 3-phosphate  (cytosol)
   Genes: REF_Candidatus_Syntrophocurvum_alkaliphilum_rast.CDS.1256_mRNA and REF_Candidatus_Syntrophocurvum_alkaliphilum_rast.CDS.1256

2. CDP-diacylglycerol synthetase (n-C14:0) (rxn08307_c0), EC 2.7.7.41
   CTP + 1,2-ditetradecanoyl-sn-glycerol 3-phosphate -> PPi + H+ + CDP-1,2-ditetradecanoylglycerol  (cytosol)
   Genes: REF_Candidatus_Syntrophocurvum_alkaliphilum_rast.CDS.611 and REF_Candidatus_Syntrophocurvum_alkaliphilum_rast.CDS.611_mRNA

3. Phosphatidylserine syntase (n-C14:0) (rxn09206_c0), EC 2.7.8.8
   L-Serine + CDP-1,2-ditetradecanoylglycerol -> CMP + 2 H+ + phosphatidylserine ditetradecanoyl  (cytosol)
   Genes: REF_Candidatus_Syntrophocurvum_alkaliphilum_rast.CDS.820 and REF_Candidatus_Syntrophocurvum_alkaliphilum_rast.CDS.820_mRNA

4. Phosphatidylserine decarboxylase (n-C14:0) (rxn09198_c0), EC 4.1.1.65
   2 H+ + phosphatidylserine ditetradecanoyl -> CO2 + phosphatidylethanolamine ditetradecanoyl  (cytosol)
   Genes: REF_Candidatus_Syntrophocurvum_alkaliphilum_rast.CDS.821 and REF_Candidatus_Syntrophocurvum_alkaliphilum_rast.CDS.821_mRNA

5. Phosphatidylglycerol synthase (n-C14:0) (rxn09109_c0), EC 2.7.8.5
   Glycerol-3-phosphate + CDP-1,2-ditetradecanoylglycerol <-> CMP + Phosphatidylglycerophosphate ditetradecanoyl  (cytosol)
   Genes: REF_Candidatus_Syntrophocurvum_alkaliphilum_rast.CDS.1055 and REF_Candidatus_Syntrophocurvum_alkaliphilum_rast.CDS.1055_mRNA

6. diacylglycerol kinase (n-C14:1) (rxn08296_c0), EC 2.7.1.107
   ATP + 1,2-Diacyl-sn-glycerol ditetradec-7-enoyl -> ADP + 1,2-ditetradec-7-enoyl-sn-glycerol 3-phosphate  (cytosol)
   Genes: REF_Candidatus_Syntrophocurvum_alkaliphilum_rast.CDS.1395_mRNA and REF_Candidatus_Syntrophocurvum_alkaliphilum_rast.CDS.1395

7. CDP-diacylglycerol synthetase (n-C14:1) (rxn08308_c0), EC 2.7.7.41
   CTP + 1,2-ditetradec-7-enoyl-sn-glycerol 3-phosphate -> PPi + H+ + CDP-1,2-ditetradec-7-enoylglycerol  (cytosol)
   Genes: REF_Candidatus_Syntrophocurvum_alkaliphilum_rast.CDS.611 and REF_Candidatus_Syntrophocurvum_alkaliphilum_rast.CDS.611_mRNA

8. Phosphatidylglycerol synthase (n-C14:1) (rxn09110_c0), EC 2.7.8.5
   Glycerol-3-phosphate + CDP-1,2-ditetradec-7-enoylglycerol <-> CMP + Phosphatidylglycerophosphate ditetradec-7-enoyl  (cytosol)
   Genes: REF_Candidatus_Syntrophocurvum_alkaliphilum_rast.CDS.1055 and REF_Candidatus_Syntrophocurvum_alkaliphilum_rast.CDS.1055_mRNA

9. Phosphatidylserine syntase (n-C14:1) (rxn09207_c0), EC 2.7.8.8
   L-Serine + CDP-1,2-ditetradec-7-enoylglycerol -> CMP + 2 H+ + phosphatidylserine ditetradec-7-enoyl  (cytosol)
   Genes: REF_Candidatus_Syntrophocurvum_alkaliphilum_rast.CDS.820 and REF_Candidatus_Syntrophocurvum_alkaliphilum_rast.CDS.820_mRNA

10. Phosphatidylserine decarboxylase (n-C14:1) (rxn09199_c0), EC 4.1.1.65
   2 H+ + phosphatidylserine ditetradec-7-enoyl -> CO2 + phosphatidylethanolamine ditetradec-7-enoyl  (cytosol)
   Genes: REF_Candidatus_Syntrophocurvum_alkaliphilum_rast.CDS.821 and REF_Candidatus_Syntrophocurvum_alkaliphilum_rast.CDS.821_mRNA

11. sn-Glycerol-3-phosphate:NADP+ 2-oxidoreductase (rxn00612_c0), EC 1.1.1.94
   NADP + Glycerol-3-phosphate <-> NADPH + H+ + Glycerone-phosphate  (cytosol)
   Genes: REF_Candidatus_Syntrophocurvum_alkaliphilum_rast.CDS.1242 and REF_Candidatus_Syntrophocurvum_alkaliphilum_rast.CDS.1242_mRNA

12. sn-Glycerol-3-phosphate:NAD+ 2-oxidoreductase (rxn00611_c0), EC 1.1.1.8, 1.1.1.94
   NAD + Glycerol-3-phosphate <-> NADH + H+ + Glycerone-phosphate  (cytosol)
   Genes: REF_Candidatus_Syntrophocurvum_alkaliphilum_rast.CDS.1242 and REF_Candidatus_Syntrophocurvum_alkaliphilum_rast.CDS.1242_mRNA

13. diacylglycerol kinase (n-C18:1) (rxn08300_c0), EC 2.7.1.107
   ATP + 1,2-Diacyl-sn-glycerol dioctadec-11-enoyl <-> ADP + 1,2-dioctadec-11-enoyl-sn-glycerol 3-phosphate  (cytosol)
   Genes: REF_Candidatus_Syntrophocurvum_alkaliphilum_rast.CDS.1395_mRNA and REF_Candidatus_Syntrophocurvum_alkaliphilum_rast.CDS.1395

14. CDP-diacylglycerol synthetase (n-C18:1) (rxn08312_c0), EC 2.7.7.41
   CTP + 1,2-dioctadec-11-enoyl-sn-glycerol 3-phosphate -> PPi + H+ + CDP-1,2-dioctadec-11-enoylglycerol  (cytosol)
   Genes: REF_Candidatus_Syntrophocurvum_alkaliphilum_rast.CDS.611 and REF_Candidatus_Syntrophocurvum_alkaliphilum_rast.CDS.611_mRNA

15. Phosphatidylglycerol synthase (n-C18:1) (rxn09114_c0), EC 2.7.8.5
   Glycerol-3-phosphate + CDP-1,2-dioctadec-11-enoylglycerol <-> CMP + Phosphatidylglycerophosphate dioctadec-11-enoyl  (cytosol)
   Genes: REF_Candidatus_Syntrophocurvum_alkaliphilum_rast.CDS.1055 and REF_Candidatus_Syntrophocurvum_alkaliphilum_rast.CDS.1055_mRNA

16. Phosphatidylserine syntase (n-C18:1) (rxn09211_c0), EC 2.7.8.8
   L-Serine + CDP-1,2-dioctadec-11-enoylglycerol -> CMP + 2 H+ + phosphatidylserine dioctadec-11-enoyl  (cytosol)
   Genes: REF_Candidatus_Syntrophocurvum_alkaliphilum_rast.CDS.820 and REF_Candidatus_Syntrophocurvum_alkaliphilum_rast.CDS.820_mRNA

17. Phosphatidylserine decarboxylase (n-C18:1) (rxn09203_c0), EC 4.1.1.65
   2 H+ + phosphatidylserine dioctadec-11-enoyl -> CO2 + phosphatidylethanolamine dioctadec-11-enoyl  (cytosol)
   Genes: REF_Candidatus_Syntrophocurvum_alkaliphilum_rast.CDS.821 and REF_Candidatus_Syntrophocurvum_alkaliphilum_rast.CDS.821_mRNA

18. diacylglycerol kinase (n-C16:0) (rxn08297_c0), EC 2.7.1.107
   ATP + 1,2-Diacyl-sn-glycerol dihexadecanoyl -> ADP + 1,2-dihexadecanoyl-sn-glycerol 3-phosphate  (cytosol)
   Genes: REF_Candidatus_Syntrophocurvum_alkaliphilum_rast.CDS.1395_mRNA and REF_Candidatus_Syntrophocurvum_alkaliphilum_rast.CDS.1395

19. CDP-diacylglycerol synthetase (n-C16:0) (rxn08309_c0), EC 2.7.7.41
   CTP + 1,2-dihexadecanoyl-sn-glycerol 3-phosphate -> PPi + H+ + CDP-1,2-dihexadecanoylglycerol  (cytosol)
   Genes: REF_Candidatus_Syntrophocurvum_alkaliphilum_rast.CDS.611 and REF_Candidatus_Syntrophocurvum_alkaliphilum_rast.CDS.611_mRNA

20. Phosphatidylglycerol synthase (n-C16:0) (rxn09111_c0), EC 2.7.8.5
   Glycerol-3-phosphate + CDP-1,2-dihexadecanoylglycerol <-> CMP + Phosphatidylglycerophosphate dihexadecanoyl  (cytosol)
   Genes: REF_Candidatus_Syntrophocurvum_alkaliphilum_rast.CDS.1055 and REF_Candidatus_Syntrophocurvum_alkaliphilum_rast.CDS.1055_mRNA

21. Phosphatidylserine syntase (n-C16:0) (rxn09208_c0), EC 2.7.8.8
   L-Serine + CDP-1,2-dihexadecanoylglycerol -> CMP + 2 H+ + phosphatidylserine dihexadecanoyl  (cytosol)
   Genes: REF_Candidatus_Syntrophocurvum_alkaliphilum_rast.CDS.820 and REF_Candidatus_Syntrophocurvum_alkaliphilum_rast.CDS.820_mRNA

22. Phosphatidylserine decarboxylase (n-C16:0) (rxn09200_c0), EC 4.1.1.65
   2 H+ + phosphatidylserine dihexadecanoyl -> CO2 + phosphatidylethanolamine dihexadecanoyl  (cytosol)
   Genes: REF_Candidatus_Syntrophocurvum_alkaliphilum_rast.CDS.821 and REF_Candidatus_Syntrophocurvum_alkaliphilum_rast.CDS.821_mRNA

23. glycerol-3-phosphate acyltransferase (C12:0) (rxn08546_c0), EC 2.3.1.15
   Glycerol-3-phosphate + Dodecanoyl-ACP -> ACP + 1-dodecanoyl-sn-glycerol 3-phosphate  (cytosol)
   Genes: REF_Candidatus_Syntrophocurvum_alkaliphilum_rast.CDS.119 and REF_Candidatus_Syntrophocurvum_alkaliphilum_rast.CDS.119_mRNA

24. 1-octadec-7-enoyl-sn-glycerol 3-phosphate O-acyltransferase (n-C18:1) (rxn08089_c0), EC 2.3.1.51
   H+ + Octadecenoyl-ACP + 1-octadec-11-enoyl-sn-glycerol 3-phosphate -> ACP + 1,2-dioctadec-11-enoyl-sn-glycerol 3-phosphate  (cytosol)
   Genes: REF_Candidatus_Syntrophocurvum_alkaliphilum_rast.CDS.1256_mRNA and REF_Candidatus_Syntrophocurvum_alkaliphilum_rast.CDS.1256

25. glycerol-3-phosphate acyltransferase (C14:1) (rxn08548_c0), EC 2.3.1.15
   2 H+ + Glycerol-3-phosphate + Tetradecenoyl-ACP -> ACP + 1-tetradec-7-enoyl-sn-glycerol 3-phosphate  (cytosol)
   Genes: REF_Candidatus_Syntrophocurvum_alkaliphilum_rast.CDS.119 and REF_Candidatus_Syntrophocurvum_alkaliphilum_rast.CDS.119_mRNA

26. diacylglycerol kinase (n-C12:0) (rxn08294_c0), EC 2.7.1.107
   ATP + 1,2-Diacyl-sn-glycerol didodecanoyl -> ADP + 1,2-didodecanoyl-sn-glycerol 3-phosphate  (cytosol)
   Genes: REF_Candidatus_Syntrophocurvum_alkaliphilum_rast.CDS.1395_mRNA and REF_Candidatus_Syntrophocurvum_alkaliphilum_rast.CDS.1395

27. CDP-diacylglycerol synthetase (n-C12:0) (rxn08306_c0), EC 2.7.7.41
   CTP + 1,2-didodecanoyl-sn-glycerol 3-phosphate -> PPi + H+ + CDP-1,2-didodecanoylglycerol  (cytosol)
   Genes: REF_Candidatus_Syntrophocurvum_alkaliphilum_rast.CDS.611 and REF_Candidatus_Syntrophocurvum_alkaliphilum_rast.CDS.611_mRNA

28. Phosphatidylserine syntase (n-C12:0) (rxn09205_c0), EC 2.7.8.8
   L-Serine + CDP-1,2-didodecanoylglycerol -> CMP + 2 H+ + phosphatidylserine didodecanoyl  (cytosol)
   Genes: REF_Candidatus_Syntrophocurvum_alkaliphilum_rast.CDS.820 and REF_Candidatus_Syntrophocurvum_alkaliphilum_rast.CDS.820_mRNA

29. Phosphatidylserine decarboxylase (n-C12:0) (rxn09197_c0), EC 4.1.1.65
   2 H+ + phosphatidylserine didodecanoyl -> CO2 + phosphatidylethanolamine didodecanoyl  (cytosol)
   Genes: REF_Candidatus_Syntrophocurvum_alkaliphilum_rast.CDS.821 and REF_Candidatus_Syntrophocurvum_alkaliphilum_rast.CDS.821_mRNA

30. Phosphatidylglycerol synthase (n-C12:0) (rxn09108_c0), EC 2.7.8.5
   Glycerol-3-phosphate + CDP-1,2-didodecanoylglycerol <-> CMP + Phosphatidylglycerophosphate didodecanoyl  (cytosol)
   Genes: REF_Candidatus_Syntrophocurvum_alkaliphilum_rast.CDS.1055 and REF_Candidatus_Syntrophocurvum_alkaliphilum_rast.CDS.1055_mRNA

31. glycerol-3-phosphate acyltransferase (C16:0) (rxn08549_c0), EC 2.3.1.15
   2 H+ + Glycerol-3-phosphate + Palmitoyl-ACP -> ACP + 1-hexadecanoyl-sn-glycerol 3-phosphate  (cytosol)
   Genes: REF_Candidatus_Syntrophocurvum_alkaliphilum_rast.CDS.119 and REF_Candidatus_Syntrophocurvum_alkaliphilum_rast.CDS.119_mRNA

32. diacylglycerol kinase (n-C14:0) (rxn08295_c0), EC 2.7.1.107
   ATP + 1,2-Diacyl-sn-glycerol ditetradecanoyl -> ADP + 1,2-ditetradecanoyl-sn-glycerol 3-phosphate  (cytosol)
   Genes: REF_Candidatus_Syntrophocurvum_alkaliphilum_rast.CDS.1395_mRNA and REF_Candidatus_Syntrophocurvum_alkaliphilum_rast.CDS.1395

33. diacylglycerol kinase (n-C16:1) (rxn08298_c0), EC 2.7.1.107
   ATP + 1,2-Diacyl-sn-glycerol dihexadec-9-enoyl -> ADP + 1,2-dihexadec-9-enoyl-sn-glycerol 3-phosphate  (cytosol)
   Genes: REF_Candidatus_Syntrophocurvum_alkaliphilum_rast.CDS.1395_mRNA and REF_Candidatus_Syntrophocurvum_alkaliphilum_rast.CDS.1395

34. CDP-diacylglycerol synthetase (n-C16:1) (rxn08310_c0), EC 2.7.7.41
   CTP + 1,2-dihexadec-9-enoyl-sn-glycerol 3-phosphate -> PPi + H+ + CDP-1,2-dihexadec-9-enoylglycerol  (cytosol)
   Genes: REF_Candidatus_Syntrophocurvum_alkaliphilum_rast.CDS.611 and REF_Candidatus_Syntrophocurvum_alkaliphilum_rast.CDS.611_mRNA

35. Phosphatidylserine syntase (n-C16:1) (rxn09209_c0), EC 2.7.8.8
   L-Serine + CDP-1,2-dihexadec-9-enoylglycerol -> CMP + 2 H+ + phosphatidylserine dihexadec-9-enoyl  (cytosol)
   Genes: REF_Candidatus_Syntrophocurvum_alkaliphilum_rast.CDS.820 and REF_Candidatus_Syntrophocurvum_alkaliphilum_rast.CDS.820_mRNA

36. Phosphatidylserine decarboxylase (n-C16:1) (rxn09201_c0), EC 4.1.1.65
   2 H+ + phosphatidylserine dihexadec-9-enoyl -> CO2 + phosphatidylethanolamine dihexadec-9enoyl  (cytosol)
   Genes: REF_Candidatus_Syntrophocurvum_alkaliphilum_rast.CDS.821 and REF_Candidatus_Syntrophocurvum_alkaliphilum_rast.CDS.821_mRNA

37. Phosphatidylglycerol synthase (n-C16:1) (rxn09112_c0), EC 2.7.8.5
   Glycerol-3-phosphate + CDP-1,2-dihexadec-9-enoylglycerol <-> CMP + Phosphatidylglycerophosphate dihexadec-9-enoyl  (cytosol)
   Genes: REF_Candidatus_Syntrophocurvum_alkaliphilum_rast.CDS.1055 and REF_Candidatus_Syntrophocurvum_alkaliphilum_rast.CDS.1055_mRNA

38. glycerol-3-phosphate acyltransferase (C18:0) (rxn08551_c0), EC 2.3.1.15
   H+ + Glycerol-3-phosphate + Octadecanoyl-ACP -> 1-octadecanoyl-sn-glycerol 3-phosphate + ACP  (cytosol)

39. 1-octadecanoyl-sn-glycerol 3-phosphate O-acyltransferase (n-C18:0) (rxn08088_c0), EC 2.3.1.51
   2 H+ + Octadecanoyl-ACP + 1-octadecanoyl-sn-glycerol 3-phosphate -> ACP + 1,2-dioctadecanoyl-sn-glycerol 3-phosphate  (cytosol)

40. CDP-diacylglycerol synthetase (n-C18:0) (rxn08311_c0), EC 2.7.7.41
   CTP + 1,2-dioctadecanoyl-sn-glycerol 3-phosphate -> PPi + H+ + CDP-1,2-dioctadecanoylglycerol  (cytosol)
   Genes: REF_Candidatus_Syntrophocurvum_alkaliphilum_rast.CDS.611 and REF_Candidatus_Syntrophocurvum_alkaliphilum_rast.CDS.611_mRNA

41. Phosphatidylserine syntase (n-C18:0) (rxn09210_c0), EC 2.7.8.8
   L-Serine + CDP-1,2-dioctadecanoylglycerol -> CMP + 2 H+ + phosphatidylserine dioctadecanoyl  (cytosol)
   Genes: REF_Candidatus_Syntrophocurvum_alkaliphilum_rast.CDS.820 and REF_Candidatus_Syntrophocurvum_alkaliphilum_rast.CDS.820_mRNA

42. Phosphatidylserine decarboxylase (n-C18:0) (rxn09202_c0), EC 4.1.1.65
   2 H+ + phosphatidylserine dioctadecanoyl -> CO2 + phosphatidylethanolamine dioctadecanoyl  (cytosol)
   Genes: REF_Candidatus_Syntrophocurvum_alkaliphilum_rast.CDS.821 and REF_Candidatus_Syntrophocurvum_alkaliphilum_rast.CDS.821_mRNA

43. Phosphatidylglycerol synthase (n-C18:0) (rxn09113_c0), EC 2.7.8.5
   Glycerol-3-phosphate + CDP-1,2-dioctadecanoylglycerol <-> CMP + Phosphatidylglycerophosphate dioctadecanoyl  (cytosol)
   Genes: REF_Candidatus_Syntrophocurvum_alkaliphilum_rast.CDS.1055 and REF_Candidatus_Syntrophocurvum_alkaliphilum_rast.CDS.1055_mRNA

44. phosphatidylglycerol phosphate phosphatase (n-C18:0) (rxn09106_c0), EC 3.1.3.27
   H2O + Phosphatidylglycerophosphate dioctadecanoyl -> Phosphate + H+ + Phosphatidylglycerol dioctadecanoyl  (cytosol)

45. Phosphatidate phosphatase (n-C18:0) (rxn09067_c0), EC 3.1.3.4
   H2O + 1,2-dioctadecanoyl-sn-glycerol 3-phosphate -> Phosphate + H+ + 1,2-Diacyl-sn-glycerol dioctadecanoyl  (cytosol)

46. diacylglycerol kinase (n-C18:0) (rxn08299_c0), EC 2.7.1.107
   ATP + 1,2-Diacyl-sn-glycerol dioctadecanoyl -> ADP + 1,2-dioctadecanoyl-sn-glycerol 3-phosphate  (cytosol)
   Genes: REF_Candidatus_Syntrophocurvum_alkaliphilum_rast.CDS.1395_mRNA and REF_Candidatus_Syntrophocurvum_alkaliphilum_rast.CDS.1395

47. CTP:sn-glycerol-3-phosphate cytidylyltransferase (rxn00621_c0), EC 2.7.7.39
   CTP + Glycerol-3-phosphate -> PPi + CDPglycerol  (cytosol)

Genes: REF_Candidatus_Syntrophocurvum_alkaliphilum_rast.CDS.1256_mRNA, REF_Candidatus_Syntrophocurvum_alkaliphilum_rast.CDS.1256, REF_Candidatus_Syntrophocurvum_alkaliphilum_rast.CDS.1395_mRNA, REF_Candidatus_Syntrophocurvum_alkaliphilum_rast.CDS.1395, REF_Candidatus_Syntrophocurvum_alkaliphilum_rast.CDS.611, REF_Candidatus_Syntrophocurvum_alkaliphilum_rast.CDS.611_mRNA, REF_Candidatus_Syntrophocurvum_alkaliphilum_rast.CDS.820, REF_Candidatus_Syntrophocurvum_alkaliphilum_rast.CDS.820_mRNA, REF_Candidatus_Syntrophocurvum_alkaliphilum_rast.CDS.821, REF_Candidatus_Syntrophocurvum_alkaliphilum_rast.CDS.821_mRNA, REF_Candidatus_Syntrophocurvum_alkaliphilum_rast.CDS.1242, REF_Candidatus_Syntrophocurvum_alkaliphilum_rast.CDS.1242_mRNA, REF_Candidatus_Syntrophocurvum_alkaliphilum_rast.CDS.1055, REF_Candidatus_Syntrophocurvum_alkaliphilum_rast.CDS.1055_mRNA, REF_Candidatus_Syntrophocurvum_alkaliphilum_rast.CDS.119, REF_Candidatus_Syntrophocurvum_alkaliphilum_rast.CDS.119_mRNA